# Secondary bile acid biosynthesis - Brucella abortus A13334
KEGG pathway baa00121
Organism: Brucella abortus A13334 (Prokaryotes > Bacteria > Alphaproteobacteria > Brucella)
Genes are placed on KEGG's reference pathway by orthology. The organism may not use every step.
Class: Metabolism > Lipid metabolism

The secondary bile acids are derived from the primary bile acids by the enzymatic action of intestinal bacteria through the process of deconjugation and dehydroxylation. The secondary bile acids in humans include deoxycholic acid and lithocholic acid, formed from the 7alpha-dehydroxylation of cholic acid and chenodeoxycholic acid, respectively.

## Genes
  BAA13334_I01625: penicillin acylase precursor [K01442; EC 3.5.1.24]
  BAA13334_I01387: 7-alpha-hydroxysteroid dehydrogenase [K00076; EC 1.1.1.159]
  BAA13334_I01389: 7-alpha-hydroxysteroid dehydrogenase [K00076; EC 1.1.1.159]
